Phenylalanine, tyrosine and tryptophan biosynthesis in Microcystis aeruginosa FACHB-905 = DIANCHI905
Subsystem of Microcystis_aeruginosa_DIANCHI905_net_KBase_model (jackmeersman/ComputationalBiologyResearch), a genome-scale metabolic model of Microcystis aeruginosa FACHB-905 = DIANCHI905. It holds 18 reactions and 19 genes.
The model file names no subsystems; reactions are grouped by the subsystem or pathway that their identifiers have in BiGG, VMH, KEGG or MetaCyc, so a group may be only a fragment of its pathway.

- NADP + Pretyrosine -> NADPH + CO2 + L-Tyrosine in the cytosol_0. L arogenate NADP oxidoreductase (EC 1.3.1.78, 1.3.1.79), encoded by kb|g.25797.CDS.2090.
- ATP + Shikimate <-> ADP + H+ + 3-phosphoshikimate in the cytosol_0. ATP:shikimate 3-phosphotransferase (EC 2.7.1.71), encoded by kb|g.25797.CDS.1265.
- 3-phosphoshikimate + Phosphoenolpyruvate -> 5-O--1-Carboxyvinyl-3-phosphoshikimate + Phosphate in the cytosol_0. Phosphoenolpyruvate 3 phosphoshikimate 5 O 1 carboxyvinyl transferase (EC 2.5.1.19), encoded by unknown gene.
- 5-O--1-Carboxyvinyl-3-phosphoshikimate -> Phosphate + Chorismate in the cytosol_0. 5 O 1 Carboxyvinyl 3 phosphoshikimate phosphate lyase chorismate forming (EC 4.2.3.5), encoded by kb|g.25797.CDS.1816.
- L-Glutamine + Chorismate -> Pyruvate + L-Glutamate + H+ + Anthranilate in the cytosol_0. Chorismate pyruvate-lyase (amino-accepting) (EC 4.1.3.27), encoded by (kb|g.25797.CDS.256) and (kb|g.25797.CDS.753).
- Anthranilate + PRPP -> PPi + H+ + N-5-phosphoribosyl-anthranilate in the cytosol_0. N 5 Phospho D ribosylanthranilate pyrophosphate phosphoribosyl transferase (EC 2.4.2.18), encoded by kb|g.25797.CDS.2919 or kb|g.25797.CDS.5100.
- N-5-phosphoribosyl-anthranilate <-> 1-(2-carboxyphenylamino)-1-deoxyribulose 5-phosphate in the cytosol_0. N-(5-Phospho-beta-D-ribosyl)anthranilate ketol-isomerase (EC 5.3.1.24), encoded by kb|g.25797.CDS.620.
- H+ + 1-(2-carboxyphenylamino)-1-deoxyribulose 5-phosphate -> H2O + CO2 + Indoleglycerol phosphate in the cytosol_0. 1 2 Carboxyphenylamino 1 deoxy D ribulose 5 phosphate carboxy lyasecyclizing (EC 4.1.1.48), encoded by kb|g.25797.CDS.1557.
- Indoleglycerol phosphate <-> Glyceraldehyde3-phosphate + indol in the cytosol_0. 1S 2R 1 C indol 3 ylglycerol 3 phosphate D glyceraldehyde 3 phosphate lyase (EC 4.1.2.8, 4.2.1.20), encoded by ((kb|g.25797.CDS.2172) and (kb|g.25797.CDS.1509)) or ((kb|g.25797.CDS.1202 or kb|g.25797.CDS.4762)).
- L-Serine + indol -> H2O + L-Tryptophan in the cytosol_0. L serine hydro lyase adding indole L tryptophan forming (EC 4.2.1.122, 4.2.1.20), encoded by ((kb|g.25797.CDS.1509) and (kb|g.25797.CDS.2172)) or ((kb|g.25797.CDS.1202 or kb|g.25797.CDS.4762)).
- Chorismate -> Prephenate in the cytosol_0. Chorismate pyruvatemutase (EC 5.4.99.5), encoded by kb|g.25797.CDS.2048.
- H+ + Prephenate -> H2O + CO2 + Phenylpyruvate in the cytosol_0. prephenate hydro lyase decarboxylating phenylpyruvate forming (EC 4.2.1.51, 4.2.1.91), encoded by kb|g.25797.CDS.4511.
- NH3 + Chorismate -> H2O + Pyruvate + H+ + Anthranilate in the cytosol_0. chorismate pyruvate lyase amino accepting anthranilate forming (EC 4.1.3.27), encoded by (kb|g.25797.CDS.256) and (kb|g.25797.CDS.753).
- NADP + Shikimate <-> NADPH + H+ + 3-Dehydroshikimate in the cytosol_0. Shikimate NADP 3 oxidoreductase (EC 1.1.1.25, 1.1.1.282), encoded by kb|g.25797.CDS.1656.
- H2O + Phosphoenolpyruvate + D-Erythrose4-phosphate -> Phosphate + DAHP in the cytosol_0. Phosphoenolpyruvate D erythrose 4 phosphate C 1 carboxyvinyltransferase phosphate hydrolysing 2 carboxy 2 oxoethyl forming (EC 2.5.1.54, 4.1.2.15), encoded by kb|g.25797.CDS.551.
- DAHP -> Phosphate + 5-Dehydroquinate in the cytosol_0. 2 Dehydro 3 deoxy D arabino heptonate 7 phosphate phosphate lyase cyclyzing (EC 4.2.3.4), encoded by kb|g.25797.CDS.2384.
- 5-Dehydroquinate -> H2O + 3-Dehydroshikimate in the cytosol_0. 3-Dehydroquinate hydro-lyase (EC 4.2.1.10), encoded by kb|g.25797.CDS.3565.
- NAD + Pretyrosine -> NADH + CO2 + L-Tyrosine in the cytosol_0. L-arogenate:NAD+ oxidoreductase (EC 1.3.1.43, 1.3.1.79), encoded by kb|g.25797.CDS.2090.